Pentose phosphate pathway in Achromobacter xylosoxidans
Subsystem of Achromobacter xylosoxidans GCA_001299235.1 (cristalzucsd/Achromobacter_xylosoxidans), a genome-scale metabolic model of Achromobacter xylosoxidans. It holds 11 reactions and 11 genes.
The model file names no subsystems; reactions are grouped by the subsystem or pathway that their identifiers have in BiGG, VMH, KEGG or MetaCyc, so a group may be only a fragment of its pathway.

1. Sedoheptulose 1,7-bisphosphate D-glyceraldehyde-3-phosphate-lyase, EC 4.1.2.13
   Sedoheptulose 1,7-bisphosphate <-> Dihydroxyacetone phosphate + D-Erythrose 4-phosphate  (cytoplasm)
   Genes: G_CUI96302__46__1

2. Transaldolase, EC 2.2.1.2
   Glyceraldehyde 3-phosphate + Sedoheptulose 7-phosphate <-> D-Erythrose 4-phosphate + D-Fructose 6-phosphate  (cytoplasm)
   Genes: G_CUI97987__46__1 or G_CUI97987__46__1

3. Transketolase, EC 2.2.1.1
   D-Xylulose 5-phosphate + D-Erythrose 4-phosphate <-> Glyceraldehyde 3-phosphate + D-Fructose 6-phosphate  (cytoplasm)
   Genes: (G_CUI28753__46__1 and G_CUI28727__46__1) or G_CUI95237__46__1

4. Transketolase, EC 2.2.1.1
   Alpha-D-Ribose 5-phosphate + D-Xylulose 5-phosphate <-> Glyceraldehyde 3-phosphate + Sedoheptulose 7-phosphate  (cytoplasm)
   Genes: G_CUI95237__46__1 or G_CUI28727__46__1 or G_CUI95237__46__1

5. Ribose-5-phosphate isomerase, EC 5.3.1.6
   Alpha-D-Ribose 5-phosphate <-> D-Ribulose 5-phosphate  (cytoplasm)
   Genes: G_CUJ38472__46__1

6. Ribulose 5-phosphate 3-epimerase, EC 5.1.3.1
   D-Ribulose 5-phosphate <-> D-Xylulose 5-phosphate  (cytoplasm)
   Genes: G_CUJ64309__46__1

7. Glucose 6-phosphate dehydrogenase, EC 1.1.1.363, 1.1.1.49
   Nicotinamide adenine dinucleotide phosphate + D-Glucose 6-phosphate <-> H+ + 6-phospho-D-glucono-1,5-lactone + Nicotinamide adenine dinucleotide phosphate - reduced  (cytoplasm)
   Genes: G_CUJ67945__46__1

8. 6-phosphogluconolactonase, EC 3.1.1.31
   H2O + 6-phospho-D-glucono-1,5-lactone -> H+ + 6-Phospho-D-gluconate  (cytoplasm)
   Genes: G_CUJ69893__46__1

9. 6-phosphogluconate dehydratase, EC 4.2.1.12
   6-Phospho-D-gluconate -> H2O + 2-Dehydro-3-deoxy-D-gluconate 6-phosphate  (cytoplasm)
   Genes: G_CUJ55523__46__1

10. 2-dehydro-3-deoxy-phosphogluconate aldolase, EC 4.1.2.14, 4.1.2.55
   2-Dehydro-3-deoxy-D-gluconate 6-phosphate -> Glyceraldehyde 3-phosphate + Pyruvate  (cytoplasm)
   Genes: G_CUJ29351__46__1

11. Phosphogluconate dehydrogenase, EC 1.1.1.44, 1.1.1.351
   6-Phospho-D-gluconate + Nicotinamide adenine dinucleotide phosphate -> D-Ribulose 5-phosphate + Nicotinamide adenine dinucleotide phosphate - reduced + CO2  (cytoplasm)